Model Exported from COBRA Toolbox (emilpaulitz/PCM): MetaCyc:pyrimidine deoxyribonucleotides de novo biosynthesis II
Organism: an organism or community that the file does not name
10 reactions and 3 genes.

reaction | equation | compartment | EC | gene rule | PMID
ATP:dTDP phosphotransferase | Adenosine 5-triphosphate + H+, proton + dTDP + 0.0486281 prot_O49203 => Adenosine 5-diphosphate + dTTP | chloroplast | 2.7.4.6 | At4g11010 | -
ATP:dTDP phosphotransferase (reversible) | Adenosine 5-diphosphate + dTTP + 0.00342846 prot_O49203 => Adenosine 5-triphosphate + H+, proton + dTDP | chloroplast | 2.7.4.6 | At4g11010 | -
ATP:dTDP phosphotransferase | Adenosine 5-triphosphate + H+, proton + dTDP + 0.0487018 prot_Q8LAH8 => Adenosine 5-diphosphate + dTTP | chloroplast | 2.7.4.6 | At4g23900 | -
ATP:dTDP phosphotransferase (reversible) | Adenosine 5-diphosphate + dTTP + 0.00343365 prot_Q8LAH8 => Adenosine 5-triphosphate + H+, proton + dTDP | chloroplast | 2.7.4.6 | At4g23900 | -
ATP:dTDP phosphotransferase | Adenosine 5-triphosphate + H+, proton + dTDP + 0.0482804 prot_O64903 => Adenosine 5-diphosphate + dTTP | chloroplast | 2.7.4.6 | At5g63310 | -
ATP:dTDP phosphotransferase (reversible) | Adenosine 5-diphosphate + dTTP + 0.00340394 prot_O64903 => Adenosine 5-triphosphate + H+, proton + dTDP | chloroplast | 2.7.4.6 | At5g63310 | -
ATP:dTMP phosphotransferase | Adenosine 5-triphosphate + H+, proton + dTMP + 0.446876 prot_standard => Adenosine 5-diphosphate + dTDP | chloroplast | 2.7.4.12, 2.7.4.9 | - | -
dUTP nucleotidohydrolase | H2O, water + H+, proton + dUTP + 0.446876 prot_standard => Diphosphate, Pyrophosphate + dUMP | chloroplast | 3.6.1.23 | - | -
UTP:formate 2'-oxidoreductase | Formate + Uridine triphosphate + H+, proton + 0.446876 prot_standard => H2O, water + dUTP + CO2, carbon dioxide | chloroplast | 1.1.98.6 | - | -
dCTP aminohydrolase | H2O, water + dCTP + 0.446876 prot_standard => 3 H+, proton + dUTP + Ammonia | chloroplast | 3.5.4.13 | - | -

Genes: At4g11010, At4g23900, At5g63310